Terpenoid backbone biosynthesis in Clostridium botulinum (strain Loch Maree / Type A3)
Subsystem of Path2Models BMID000000141843, a genome-scale metabolic model of Clostridium botulinum (strain Loch Maree / Type A3). It holds 17 reactions and 24 genes.
The model assigns no subsystems; reactions are grouped by the KEGG pathway of their KEGG reaction, so a group may be only a fragment of its pathway. Arrows are two-way because the pipeline did not curate directions.

1. Acetyl-CoA:acetyl-CoA C-acetyltransferase (MNXR341_i), EC 2.3.1.16, 2.3.1.9
   CoA + acetoacetyl-CoA(4-) <=> 2 acetyl-CoA(4-)  (intracellular)
   Genes: CLK_2598

2. 1-Deoxy-D-xylulose-5-phosphate pyruvate-lyase (carboxylating) (MNXR1819_i), EC 2.2.1.7
   H(+) + pyruvate + D-glyceraldehyde 3-phosphate <=> CO(2) + 1-deoxy-D-xylulose 5-phosphate(2-)  (intracellular)
   Genes: CLK_1271 or MetaCyc_GH05_1927_MONOMER

3. 1-Deoxy-D-xylulose-5-phosphate isomeroreductase (MNXR1818_i), EC 1.1.1.267
   H(+) + NADPH + 1-deoxy-D-xylulose 5-phosphate(2-) <=> 2-C-methyl-D-erythritol 4-phosphate(2-) + NADP(+)  (intracellular)
   Genes: CLK_1802 or MetaCyc_GH05_2456_MONOMER

4. CTP: 2-C-Methyl-D-erythritol 4-phosphate cytidylyltransferase (MNXR3483_i), EC 2.7.7.60
   H(+) + diphosphate(3-) + 4-CDP-2-C-methyl-D-erythritol(2-) <=> H(+) + 2-C-methyl-D-erythritol 4-phosphate(2-) + CTP(3-)  (intracellular)
   Genes: CLK_2951 or MetaCyc_GH05_3603_MONOMER

5. dimethyallyl diphosphate:NADP+ oxidoreductase (MNXR57608_i), EC 1.17.1.2
   Dimethylallyl diphosphate + H2O + NADP(+) <=> H(+) + NADPH + 1-hydroxy-2-methyl-2-(E)-butenyl 4-diphosphate  (intracellular)
   Genes: CLK_1188 or MetaCyc_GH05_1845_MONOMER

6. (E)-4-hydroxy-3-methylbut-2-en-1-yl-diphosphate:oxidized ferredoxin oxidoreductase (hydrating) (MNXR57061_i), EC 1.17.7.1
   H(+) + 2-C-methyl-D-erythritol 2,4-cyclic diphosphate(2-) + 2 reduced ferredoxin <=> 2 oxidized ferredoxin + H2O + 1-hydroxy-2-methyl-2-(E)-butenyl 4-diphosphate  (intracellular)
   Genes: CLK_1800 or MetaCyc_GH05_2454_MONOMER

7. R08210 (MNXR55241_i), EC 1.17.1.2
   Dimethylallyl diphosphate + H2O + NAD(+) <=> H(+) + NADH(2-) + 1-hydroxy-2-methyl-2-(E)-butenyl 4-diphosphate  (intracellular)
   Genes: CLK_1188

8. isopentenyl-diphosphate:NAD(P)+ oxidoreductase (MNXR57060_i), EC 1.17.1.2
   H2O + NADP(+) + Isopentenyl diphosphate <=> H(+) + NADPH + 1-hydroxy-2-methyl-2-(E)-butenyl 4-diphosphate  (intracellular)
   Genes: CLK_1188 or MetaCyc_GH05_1845_MONOMER

9. isopentenyl-diphosphate:NAD+ oxidoreductase (MNXR55660_i), EC 1.17.1.2
   H2O + NAD(+) + Isopentenyl diphosphate <=> H(+) + NADH(2-) + 1-hydroxy-2-methyl-2-(E)-butenyl 4-diphosphate  (intracellular)
   Genes: CLK_1188

10. ATP:4-(Cytidine 5'-diphospho)-2-C-methyl-D-erythritol 2-phosphotransferase (MNXR1102_i), EC 2.7.1.148
   H(+) + 4-CDP-2-C-methyl-D-erythritol 2-phosphate + ADP <=> 4-CDP-2-C-methyl-D-erythritol(2-) + ATP  (intracellular)
   Genes: CLK_3296 or MetaCyc_GH05_148_MONOMER

11. 2-Phospho-4-(cytidine 5'-diphospho)-2-C-methyl-D-erythritol CMP-lyase (cyclizing) (MNXR3474_i), EC 4.6.1.12
   4-CDP-2-C-methyl-D-erythritol 2-phosphate <=> 2-C-methyl-D-erythritol 2,4-cyclic diphosphate(2-) + CMP  (intracellular)
   Genes: CLK_3243 or MetaCyc_GH05_95_MONOMER

12. Isopentenyl-diphosphate delta3-delta2-isomerase (MNXR55657_i), EC 5.3.3.2
   Dimethylallyl diphosphate <=> Isopentenyl diphosphate  (intracellular)
   Genes: MetaCyc_GH05_866_MONOMER

13. GPPSYN-RXN (MNXR55238_i), EC 2.5.1.1, 2.5.1.10, 2.5.1.29
   Dimethylallyl diphosphate + Isopentenyl diphosphate <=> Geranyl diphosphate + diphosphate(3-)  (intracellular)
   Genes: CLK_1273 or MetaCyc_GH05_1929_MONOMER

14. Geranyl-diphosphate:isopentenyl-diphosphate geranyltrans-transferase (MNXR55607_i), EC 2.5.1.1, 2.5.1.10, 2.5.1.29
   Geranyl diphosphate + Isopentenyl diphosphate <=> diphosphate(3-) + Farnesyl diphosphate  (intracellular)
   Genes: CLK_1273 or MetaCyc_GH05_1929_MONOMER

15. (2E,6E)-farnesyl-diphosphate:isopentenyl-diphosphate cistransferase (adding 8 isopentenyl units) (MNXR55990_i), EC 2.5.1.31
   Farnesyl diphosphate + 8 Isopentenyl diphosphate <=> 8 diphosphate(3-) + Undecaprenyl diphosphate  (intracellular)
   Genes: CLK_0771 or CLK_1807 or MetaCyc_GH05_901_MONOMER or MetaCyc_GH05_2461_MONOMER

16. trans,trans-Farnesyl-diphosphate:isopentenyl-diphosphate farnesyltranstransferase (MNXR55435_i), EC 2.5.1.29
   Farnesyl diphosphate + Isopentenyl diphosphate <=> diphosphate(3-) + Geranylgeranyl diphosphate  (intracellular)
   Genes: CLK_1273

17. (2E,6E)-farnesyl-diphosphate:isopentenyl-diphosphate farnesyltranstransferase (adding 4 isopentenyl units) (MNXR57009_i), EC 2.5.1.30
   Farnesyl diphosphate + 4 Isopentenyl diphosphate <=> 4 diphosphate(3-) + all-trans-Heptaprenyl diphosphate  (intracellular)
   Genes: CLK_3563 or MetaCyc_GH05_416_MONOMER